L-arabinose degradation I in an organism or community that the file does not name
Subsystem of Generated from BioCyc Pathway/Genome Database (djinnome/ecol316435-wgscyc), a genome-scale metabolic model of an organism or community that the file does not name. It holds 3 reactions.
The model file names no subsystems; reactions are grouped by the subsystem or pathway that their identifiers have in BiGG, VMH, KEGG or MetaCyc, so a group may be only a fragment of its pathway.

- L-arabinose: -> L-ribulose: C5H10O5 in the CCO-CYTOSOL. L-Arabinose ketol-isomerase, no gene assigned.
- L-ribulose: C5H10O5 + ATP: C10H12N5O13P3 -> H+: H + L-ribulose-5-phosphate: C5H9O8P + ADP: C10H12N5O10P2 in the CCO-CYTOSOL. ATP:L-ribulose 5-phosphotransferase, no gene assigned.
- L-ribulose-5-phosphate: C5H9O8P -> D-xylulose 5-phosphate: C5H9O8P in the CCO-CYTOSOL. L-ribulose-5-phosphate 4-epimerase, no gene assigned.